# Cardiolipin Biosynthesis CL(18:0/14:0/16:1(9Z)/18:1(9Z)) (SMP0211858)

Organism: Homo sapiens
Category: Metabolite Pathway / Metabolic

## Reactions among these elements
1. Dihydroxyacetone phosphate + NADH => Glycerol 3-phosphate + NAD; enzyme: Glycerol-3-phosphate dehydrogenase [NAD(+)], cytoplasmic (GPD1)

## Proteins
Glycerol-3-phosphate dehydrogenase [NAD(+)], cytoplasmic (GPD1, P21695); 1-Acyl-sn-glycerol-3-phosphate acyltransferase epsilon (AGPAT5, Q9NUQ2); Phosphatidate cytidylyltransferase 2 (CDS2, O95674); CDP-diacylglycerol--glycerol-3-phosphate 3-phosphatidyltransferase, mitochondrial (PGS1, Q32NB8); Phosphatidylglycerophosphatase and protein-tyrosine phosphatase 1 (PTPMT1, Q8WUK0); Cardiolipin synthase (CRLS1, Q9UJA2); Glycerol-3-phosphate acyltransferase

## Genes in the diagram
GPAM

## Metabolites
CDP-DG(16:1(9Z)/18:1(9Z)); CDP-DG(18:0/14:0); Coenzyme A; Cytidine monophosphate; Cytidine triphosphate; Dihydroxyacetone phosphate; Glycerol 3-phosphate; Heptadecanoyl-CoA; Hydrogen Ion; LysoPA(18:0/0:0); NAD; NADH; PA(18:0/14:0); PG(16:0/16:0); PGP(18:0/14:0); Phosphate; Pyrophosphate; Tetradecanoyl-CoA ; Water

## Summary
Cardiolipin (CL) is an important component of the inner mitochondrial membrane where it constitutes about 20% of the total lipid composition. It is essential for the optimal function of numerous enzymes that are involved in mitochondrial energy metabolism (Wikipedia). Cardiolipin biosynthesis occurs mainly in the mitochondria, but there also exists an alternative synthesis route for CDP-diacylglycerol that takes place in the endoplasmic reticulum. This second route may supplement this pathway. All membrane-localized enzymes are coloured dark green in the image. First, dihydroxyacetone phosphate (or glycerone phosphate) from glycolysis is used by the cytosolic enzyme glycerol-3-phosphate dehydrogenase [NAD(+)] to synthesize sn-glycerol 3-phosphate. Second, the mitochondrial outer membrane enzyme glycerol-3-phosphate acyltransferase esterifies an acyl-group to the sn-1 position of sn-glycerol 3-phosphate to form 1-acyl-sn-glycerol 3-phosphate (lysophosphatidic acid or LPA). Third, the enzyme 1-acyl-sn-glycerol-3-phosphate acyltransferase converts LPA into phosphatidic acid (PA or 1,2-diacyl-sn-glycerol 3-phosphate) by esterifying an acyl-group to the sn-2 position of the glycerol backbone. PA is then transferred to the inner mitochondrial membrane to continue cardiolipin synthesis. Fourth, magnesium-dependent phosphatidate cytidylyltransferase catalyzes the conversion of PA into CDP-diacylglycerol. Fifth, CDP-diacylglycerol--glycerol-3-phosphate 3-phosphatidyltransferase synthesizes phosphatidylglycerophosphate (PGP). Sixth, phosphatidylglycerophosphatase and protein-tyrosine phosphatase dephosphorylates PGP to form phosphatidylglycerol (PG). Last, cardiolipin synthase catalyzes the synthesis of cardiolipin by transferring a phosphatidyl group from a second CDP-diacylglycerol to PG. It requires a divalent metal cation cofactor.

## References
PMID 16678169, PMID 21173190, PMID 22409430, PMID 16460752, PMID 24549054, PMID 7772607, PMID 14702039, PMID 17974005